AGORA2 Acinetobacter baumannii NIPH 615: Pentose phosphate pathway
Organism: Acinetobacter baumannii NIPH 615
16 reactions and 14 genes.

- ATP + 2-deoxy-D-ribose -> 2-deoxy-D-ribose 5-phosphate(2-) + ADP + H+ in the cytosol. Deoxyribokinase (EC 2.7.1.15), encoded by F978_RS13370.
- Sedoheptulose 1,7-bisphosphate <-> Dihydroxyacetone phosphate + D-Erythrose 4-phosphate in the cytosol. Sedoheptulose 1,7-bisphosphate D-glyceraldehyde-3-phosphate-lyase (EC 4.1.2.13), encoded by F978_RS11725.
- Glyceraldehyde 3-phosphate + Sedoheptulose 7-phosphate <-> D-Erythrose 4-phosphate + D-Fructose 6-phosphate in the cytosol. Transaldolase (EC 2.2.1.2), encoded by 1217641.3.2653_41.peg.
- D-Erythrose 4-phosphate + D-xylulose 5-phosphate(2-) <-> D-Fructose 6-phosphate + Glyceraldehyde 3-phosphate in the cytosol. Transketolase (EC 2.2.1.1), encoded by 1217641.3.1550_44.peg or 1217641.3.1551_43.peg or 1217641.3.2148_42.peg.
- 2-Dehydro-3-deoxy-D-gluconate 6-phosphate <-> Glyceraldehyde 3-phosphate + Pyruvate in the cytosol. 2-dehydro-3-deoxy-D-gluconate-6-phosphate (EC 4.1.2.14), encoded by 1217641.3.1036_1.peg.
- alpha-D-Ribose 5-phosphate + D-xylulose 5-phosphate(2-) <-> Glyceraldehyde 3-phosphate + Sedoheptulose 7-phosphate in the cytosol. Transketolase (EC 2.2.1.1), encoded by 1217641.3.1550_44.peg or 1217641.3.1551_43.peg or 1217641.3.2148_42.peg.
- D-glucose [periplasm] + H2O [periplasm] + Ubiquinone-8 [cytosol] -> D-gluconate [periplasm] + H+ [periplasm] + Ubiquinol-8 [cytosol]. Glucose dehydrogenase (ubiquinone-8 as acceptor), periplasmatic, no gene assigned.
- ATP + D-gluconate -> 6-Phospho-D-gluconate + ADP + H+ in the cytosol. gluconokinase (EC 2.7.1.12), encoded by F978_RS06225.
- 6-Phospho-D-gluconate -> 2-Dehydro-3-deoxy-D-gluconate 6-phosphate + H2O in the cytosol. 6-phosphogluconate dehydratase (EC 4.2.1.12), encoded by 1217641.3.1035_2.peg.
- beta D-glucose + Menaquinone 8 <-> Gluconolactone + Menaquinol 8 in the cytosol. beta-D-Glucose:quinone 1-oxoreductase (menaquinone), encoded by 1217641.3.3515_17.peg.
- beta D-glucose + Ubiquinone-8 -> Gluconolactone + Ubiquinol-8 in the cytosol. beta-D-Glucose:quinone 1-oxoreductase (ubiquinone), irreversible, encoded by 1217641.3.3515_17.peg.
- alpha-D-Ribose 1-phosphate <-> alpha-D-Ribose 5-phosphate in the cytosol. Phosphopentomutase (EC 5.4.2.-, 5.4.2.2, 5.4.2.7), no gene assigned.
- ATP + alpha-D-Ribose 5-phosphate <-> AMP + H+ + 5-Phospho-alpha-D-ribose 1-diphosphate in the cytosol. Phosphoribosylpyrophosphate Synthetase (EC 2.7.6.1), encoded by F978_RS07995 or F978_RS12905.
- alpha-D-Ribose 5-phosphate <-> D-ribulose 5-phosphate(2-) in the cytosol. Ribose-5-Phosphate Isomerase (EC 5.3.1.6), encoded by 1217641.3.2512_39.peg.
- D-ribulose 5-phosphate(2-) <-> D-xylulose 5-phosphate(2-) in the cytosol. Ribulose 5-Phosphate 3-Epimerase (EC 5.1.3.1), encoded by F978_RS07120.
- ATP + D-ribose -> ADP + H+ + alpha-D-Ribose 5-phosphate in the cytosol. Ribokinase (EC 2.7.1.15), encoded by F978_RS13370.

Genes: F978_RS13370, 1217641.3.1036_1.peg, 1217641.3.1035_2.peg, F978_RS11725, F978_RS06225, 1217641.3.3515_17.peg, F978_RS07995, F978_RS12905, F978_RS07120, 1217641.3.2512_39.peg, 1217641.3.2653_41.peg, 1217641.3.1550_44.peg, 1217641.3.1551_43.peg, 1217641.3.2148_42.peg